Ubiquinone and other terpenoid-quinone biosynthesis in Rhodococcus equi ATCC 33707
Subsystem of AGORA2 Rhodococcus equi ATCC 33707, a genome-scale metabolic model of Rhodococcus equi ATCC 33707, version 2.01. It holds 11 reactions and 12 genes.

1. S-adenosylmethione:2-demthylmenaquinole methyltransferase (menaquinone 8) (AMMQLT8), EC 2.1.1.163
   2-Demethylmenaquinol 8 + S-Adenosyl-L-methionine → S-Adenosyl-L-homocysteine + H+ + Menaquinol 8  (cytosol)
   Genes: 525370.3.peg.2750

2. S-adenosylmethione:2-demthylmenaquinone methyltransferase (menaquinone 8) (AMMQT8r)
   2-Demethylmenaquinone 8 + S-Adenosyl-L-methionine ⇌ S-Adenosyl-L-homocysteine + H+ + Menaquinone 8  (cytosol)
   Genes: 525370.3.2750.peg

3. isochorismate synthase (ICHORS), EC 5.4.99.6
   chorismate ⇌ Isochorismate  (cytosol)
   Genes: 525370.3.626.peg or 525370.3.2228.peg

4. 2-succinyl-5-enolpyruvyl-6-hydroxy-3-cyclohexene-1-carboxylic-acid synthase (SEPHCHS), EC 2.2.1.9
   2-Oxoglutarate + H+ + Isochorismate → 2-Succinyl-5-enolpyruvyl-6-hydroxy-3-cyclohexene-1-carboxylate + CO2  (cytosol)
   Genes: 525370.3.2747.peg

5. 2-Octaprenyl-6-methoxy-benzoquinol methylase (OMBZLM), EC 2.1.1.201
   2-Octaprenyl-6-methoxy-1,4-benzoquinol + S-Adenosyl-L-methionine → 2-Octaprenyl-3-methyl-6-methoxy- 1,4-benzoquinol + S-Adenosyl-L-homocysteine + H+  (cytosol)
   Genes: 525370.3.peg.2750

6. O-succinylbenzoate-CoA synthase (SUCBZS), EC 4.2.1.-
   2-Succinyl-6-hydroxy-2,4-cyclohexadiene-1-carboxylate → H2O + o-Succinylbenzoate  (cytosol)
   Genes: 525370.3.2743.peg

7. o-succinylbenzoate-CoA ligase (SUCBZL), EC 6.2.1.26
   ATP + CoA + o-Succinylbenzoate → AMP + Diphosphate + O-Succinylbenzoyl-CoA  (cytosol)
   Genes: 525370.3.1282.peg or 525370.3.2726.peg

8. 1,4-dihydroxy-2-naphthoyl-CoA synthase (DHNAS)
   H+ + O-Succinylbenzoyl-CoA → 1,4-Dihydroxy-2-naphthoyl-CoA + H2O  (cytosol)
   Genes: 525370.3.peg.2741

9. 1,4-dihydroxy-2-naphthoyl-CoA hydrolase (NCOAH)
   1,4-Dihydroxy-2-naphthoyl-CoA + H2O → CoA + 1,4-Dihydroxy-2-naphthoate + H+  (cytosol)
   Genes: 525370.3.2941.peg

10. 1,4-dihydroxy-2-naphthoate octaprenyltransferase (DHNAOT)
   1,4-Dihydroxy-2-naphthoate + all-trans-Octaprenyl diphosphate → 2-Demethylmenaquinone 8 + CO2 + H+ + Diphosphate  (cytosol)
   Genes: 525370.3.1579.peg

11. naphthoate synthase (NPHS), EC 4.1.3.36
   O-Succinylbenzoyl-CoA → CoA + 1,4-Dihydroxy-2-naphthoate  (cytosol)
   Genes: 525370.3.2741.peg

Genes: 525370.3.peg.2750, 525370.3.2750.peg, 525370.3.1579.peg, 525370.3.peg.2741, 525370.3.626.peg, 525370.3.2228.peg, 525370.3.2941.peg, 525370.3.2741.peg, 525370.3.2747.peg, 525370.3.1282.peg, 525370.3.2726.peg, 525370.3.2743.peg